One subsystem of KBase model GCF_000455605.1, a genome-scale metabolic model of Flavobacterium indicum GPTSA100-9 = DSM 17447: 40 reactions and 7 genes.
The model file names no subsystems; reactions are grouped by the subsystem or pathway that their identifiers have in BiGG, VMH, KEGG or MetaCyc, so a group may be only a fragment of its pathway.

1. 1-tetradecanoyl-sn-glycerol 3-phosphate O-acyltransferase (n-C14:0), EC 2.3.1.51
   H+ + Myristoyl-ACP + 1-tetradecanoyl-sn-glycerol 3-phosphate -> ACP + 1,2-ditetradecanoyl-sn-glycerol 3-phosphate  (cytosol)
   Genes: KQS_RS13000 and KQS_RS13650

2. CDP-diacylglycerol synthetase (n-C14:0), EC 2.7.7.41
   CTP + 1,2-ditetradecanoyl-sn-glycerol 3-phosphate <-> PPi + H+ + CDP-1,2-ditetradecanoylglycerol  (cytosol)
   Genes: KQS_RS09985

3. Phosphatidylserine syntase (n-C14:0), EC 2.7.8.8
   L-Serine + CDP-1,2-ditetradecanoylglycerol -> CMP + 2 H+ + phosphatidylserine ditetradecanoyl  (cytosol)
   Genes: KQS_RS03500

4. Phosphatidylserine decarboxylase (n-C14:0), EC 4.1.1.65
   2 H+ + phosphatidylserine ditetradecanoyl <-> CO2 + phosphatidylethanolamine ditetradecanoyl  (cytosol)
   Genes: KQS_RS09990

5. diacylglycerol kinase (n-C14:0), EC 2.7.1.107
   ATP + 1,2-Diacyl-sn-glycerol ditetradecanoyl <-> ADP + 1,2-ditetradecanoyl-sn-glycerol 3-phosphate  (cytosol)
   Genes: KQS_RS08480

6. diacylglycerol kinase (n-C14:1), EC 2.7.1.107
   ATP + 1,2-Diacyl-sn-glycerol ditetradec-7-enoyl <-> ADP + 1,2-ditetradec-7-enoyl-sn-glycerol 3-phosphate  (cytosol)
   Genes: KQS_RS08480

7. CDP-diacylglycerol synthetase (n-C14:1), EC 2.7.7.41
   CTP + 1,2-ditetradec-7-enoyl-sn-glycerol 3-phosphate <-> PPi + H+ + CDP-1,2-ditetradec-7-enoylglycerol  (cytosol)
   Genes: KQS_RS09985

8. Phosphatidylserine syntase (n-C14:1), EC 2.7.8.8
   L-Serine + CDP-1,2-ditetradec-7-enoylglycerol -> CMP + 2 H+ + phosphatidylserine ditetradec-7-enoyl  (cytosol)
   Genes: KQS_RS03500

9. Phosphatidylserine decarboxylase (n-C14:1), EC 4.1.1.65
   2 H+ + phosphatidylserine ditetradec-7-enoyl <-> CO2 + phosphatidylethanolamine ditetradec-7-enoyl  (cytosol)
   Genes: KQS_RS09990

10. sn-Glycerol-3-phosphate:NADP+ 2-oxidoreductase, EC 1.1.1.94
   NADP + Glycerol-3-phosphate <-> NADPH + H+ + Glycerone-phosphate  (cytosol)
   Genes: KQS_RS09370

11. sn-Glycerol-3-phosphate:NAD+ 2-oxidoreductase, EC 1.1.1.8, 1.1.1.94
   NAD + Glycerol-3-phosphate <-> NADH + H+ + Glycerone-phosphate  (cytosol)
   Genes: KQS_RS09370

12. 1-tetradecanoyl-sn-glycerol 3-phosphate O-acyltransferase (n-C12:0), EC 2.3.1.51
   H+ + Dodecanoyl-ACP + 1-dodecanoyl-sn-glycerol 3-phosphate -> ACP + 1,2-didodecanoyl-sn-glycerol 3-phosphate  (cytosol)
   Genes: KQS_RS13000 and KQS_RS13650

13. CDP-diacylglycerol synthetase (n-C12:0), EC 2.7.7.41
   CTP + 1,2-didodecanoyl-sn-glycerol 3-phosphate <-> PPi + H+ + CDP-1,2-didodecanoylglycerol  (cytosol)
   Genes: KQS_RS09985

14. Phosphatidylserine syntase (n-C12:0), EC 2.7.8.8
   L-Serine + CDP-1,2-didodecanoylglycerol -> CMP + 2 H+ + phosphatidylserine didodecanoyl  (cytosol)
   Genes: KQS_RS03500

15. Phosphatidylserine decarboxylase (n-C12:0), EC 4.1.1.65
   2 H+ + phosphatidylserine didodecanoyl <-> CO2 + phosphatidylethanolamine didodecanoyl  (cytosol)
   Genes: KQS_RS09990

16. diacylglycerol kinase (n-C12:0), EC 2.7.1.107
   ATP + 1,2-Diacyl-sn-glycerol didodecanoyl <-> ADP + 1,2-didodecanoyl-sn-glycerol 3-phosphate  (cytosol)
   Genes: KQS_RS08480

17. diacylglycerol kinase (n-C18:1), EC 2.7.1.107
   ATP + 1,2-Diacyl-sn-glycerol dioctadec-11-enoyl <-> ADP + 1,2-dioctadec-11-enoyl-sn-glycerol 3-phosphate  (cytosol)
   Genes: KQS_RS08480

18. CDP-diacylglycerol synthetase (n-C18:1), EC 2.7.7.41
   CTP + 1,2-dioctadec-11-enoyl-sn-glycerol 3-phosphate <-> PPi + H+ + CDP-1,2-dioctadec-11-enoylglycerol  (cytosol)
   Genes: KQS_RS09985

19. Phosphatidylserine syntase (n-C18:1), EC 2.7.8.8
   L-Serine + CDP-1,2-dioctadec-11-enoylglycerol -> CMP + 2 H+ + phosphatidylserine dioctadec-11-enoyl  (cytosol)
   Genes: KQS_RS03500

20. Phosphatidylserine decarboxylase (n-C18:1), EC 4.1.1.65
   2 H+ + phosphatidylserine dioctadec-11-enoyl <-> CO2 + phosphatidylethanolamine dioctadec-11-enoyl  (cytosol)
   Genes: KQS_RS09990

21. diacylglycerol kinase (n-C16:0), EC 2.7.1.107
   ATP + 1,2-Diacyl-sn-glycerol dihexadecanoyl <-> ADP + 1,2-dihexadecanoyl-sn-glycerol 3-phosphate  (cytosol)
   Genes: KQS_RS08480

22. CDP-diacylglycerol synthetase (n-C16:0), EC 2.7.7.41
   CTP + 1,2-dihexadecanoyl-sn-glycerol 3-phosphate <-> PPi + H+ + CDP-1,2-dihexadecanoylglycerol  (cytosol)
   Genes: KQS_RS09985

23. Phosphatidylserine syntase (n-C16:0), EC 2.7.8.8
   L-Serine + CDP-1,2-dihexadecanoylglycerol -> CMP + 2 H+ + phosphatidylserine dihexadecanoyl  (cytosol)
   Genes: KQS_RS03500

24. Phosphatidylserine decarboxylase (n-C16:0), EC 4.1.1.65
   2 H+ + phosphatidylserine dihexadecanoyl <-> CO2 + phosphatidylethanolamine dihexadecanoyl  (cytosol)
   Genes: KQS_RS09990

25. 1-hexadecanoyl-sn-glycerol 3-phosphate O-acyltransferase (n-C16:0), EC 2.3.1.51
   H+ + Palmitoyl-ACP + 1-hexadecanoyl-sn-glycerol 3-phosphate -> ACP + 1,2-dihexadecanoyl-sn-glycerol 3-phosphate  (cytosol)
   Genes: KQS_RS13000 and KQS_RS13650

26. 1-tetradec-7-enoyl-sn-glycerol 3-phosphate O-acyltransferase (n-C14:1), EC 2.3.1.51
   H+ + Tetradecenoyl-ACP + 1-tetradec-7-enoyl-sn-glycerol 3-phosphate -> ACP + 1,2-ditetradec-7-enoyl-sn-glycerol 3-phosphate  (cytosol)
   Genes: KQS_RS13000 and KQS_RS13650

27. diacylglycerol kinase (n-C18:0), EC 2.7.1.107
   ATP + 1,2-Diacyl-sn-glycerol dioctadecanoyl <-> ADP + 1,2-dioctadecanoyl-sn-glycerol 3-phosphate  (cytosol)
   Genes: KQS_RS08480

28. CDP-diacylglycerol synthetase (n-C18:0), EC 2.7.7.41
   CTP + 1,2-dioctadecanoyl-sn-glycerol 3-phosphate <-> PPi + H+ + CDP-1,2-dioctadecanoylglycerol  (cytosol)
   Genes: KQS_RS09985

29. Phosphatidylserine syntase (n-C18:0), EC 2.7.8.8
   L-Serine + CDP-1,2-dioctadecanoylglycerol -> CMP + 2 H+ + phosphatidylserine dioctadecanoyl  (cytosol)
   Genes: KQS_RS03500

30. Phosphatidylserine decarboxylase (n-C18:0), EC 4.1.1.65
   2 H+ + phosphatidylserine dioctadecanoyl <-> CO2 + phosphatidylethanolamine dioctadecanoyl  (cytosol)
   Genes: KQS_RS09990

31. cardiolipin hydrolase (periplasm, n-C18:0)
   1,2-dioctadecanoyl-sn-glycerol 3-phosphate + Phosphatidylglycerol dioctadecanoyl -> H2O + cardiolipin tetraoctadecanoyl  (cytosol)

32. cardiolipin synthase (periplasmic, n-C18:0)
   Glycerol + cardiolipin tetraoctadecanoyl -> 2 Phosphatidylglycerol dioctadecanoyl  (cytosol)

33. 1-octadec-7-enoyl-sn-glycerol 3-phosphate O-acyltransferase (n-C18:1), EC 2.3.1.51
   H+ + Octadecenoyl-ACP + 1-octadec-11-enoyl-sn-glycerol 3-phosphate -> ACP + 1,2-dioctadec-11-enoyl-sn-glycerol 3-phosphate  (cytosol)
   Genes: KQS_RS13000 and KQS_RS13650

34. 1-hexadec-7-enoyl-sn-glycerol 3-phosphate O-acyltransferase (n-C16:1), EC 2.3.1.51
   H+ + Hexadecenoyl-ACP + 1-hexadec-9-enoyl-sn-glycerol 3-phosphate -> ACP + 1,2-dihexadec-9-enoyl-sn-glycerol 3-phosphate  (cytosol)
   Genes: KQS_RS13000 and KQS_RS13650

35. CDP-diacylglycerol synthetase (n-C16:1), EC 2.7.7.41
   CTP + 1,2-dihexadec-9-enoyl-sn-glycerol 3-phosphate <-> PPi + H+ + CDP-1,2-dihexadec-9-enoylglycerol  (cytosol)
   Genes: KQS_RS09985

36. Phosphatidylserine syntase (n-C16:1), EC 2.7.8.8
   L-Serine + CDP-1,2-dihexadec-9-enoylglycerol -> CMP + 2 H+ + phosphatidylserine dihexadec-9-enoyl  (cytosol)
   Genes: KQS_RS03500

37. Phosphatidylserine decarboxylase (n-C16:1), EC 4.1.1.65
   2 H+ + phosphatidylserine dihexadec-9-enoyl <-> CO2 + phosphatidylethanolamine dihexadec-9enoyl  (cytosol)
   Genes: KQS_RS09990

38. diacylglycerol kinase (n-C16:1), EC 2.7.1.107
   ATP + 1,2-Diacyl-sn-glycerol dihexadec-9-enoyl <-> ADP + 1,2-dihexadec-9-enoyl-sn-glycerol 3-phosphate  (cytosol)
   Genes: KQS_RS08480

39. glycerol-3-phosphate acyltransferase (C18:0), EC 2.3.1.15
   H+ + Glycerol-3-phosphate + Octadecanoyl-ACP -> ACP + 1-octadecanoyl-sn-glycerol 3-phosphate  (cytosol)

40. 1-octadecanoyl-sn-glycerol 3-phosphate O-acyltransferase (n-C18:0), EC 2.3.1.51
   2 H+ + Octadecanoyl-ACP + 1-octadecanoyl-sn-glycerol 3-phosphate -> ACP + 1,2-dioctadecanoyl-sn-glycerol 3-phosphate  (cytosol)
   Genes: KQS_RS13000 and KQS_RS13650

Subsystem: Glycerophospholipid metabolism